One subsystem of Path2Models BMID000000141430, a genome-scale metabolic model of Natronomonas pharaonis (strain ATCC 35678 / DSM 2160): 15 reactions and 29 genes.
The model assigns no subsystems; reactions are grouped by the KEGG pathway of their KEGG reaction, so a group may be only a fragment of its pathway. Arrows are two-way because the pipeline did not curate directions.

1. L-aspartate:oxygen oxidoreductase, EC 1.4.3.16
   H(+) + hydrogen peroxide + Iminoaspartate ⇌ dioxygen + L-aspartate(1-)  (intracellular)
   Genes: NP_RS05965 [NP2416A] or MetaCyc_GJX0_1226_MONOMER
   KEGG R00481

2. L-aspartate:NADP+ oxidoreductase (deaminating), EC 1.4.1.21
   H(+) + H(+) + Iminoaspartate + NADPH ⇌ L-aspartate(1-) + NADP(+)  (intracellular)
   Genes: NP_RS05965 [NP2416A]
   KEGG R07407

3. L-aspartate:NAD+ oxidoreductase (deaminating), EC 1.4.1.21
   H(+) + H(+) + NADH(2-) + Iminoaspartate ⇌ L-aspartate(1-) + NAD(+)  (intracellular)
   Genes: NP_RS05965 [NP2416A]
   KEGG R07410

4. deamido-NAD+:ammonia ligase (AMP-forming), EC 6.3.1.5, 6.3.5.1
   H(+) + diphosphate(3-) + AMP + NAD(+) ⇌ NH4(+) + ATP + deamido-NAD(2-)  (intracellular)
   Genes: NP_RS00140 [NP0054A] or NP_RS09465 [NP3828A]
   KEGG R00189

5. ATP:nicotinamide-nucleotide adenylyltransferase, EC 2.7.7.1, 2.7.7.18
   H(+) + nicotinate beta-D-ribonucleotide + ATP ⇌ diphosphate(3-) + deamido-NAD(2-)  (intracellular)
   Genes: NP_RS00785 [NP0310A] or NP_RS02285 [NP0908A]
   KEGG R03005

6. Deamido-NAD+:L-glutamine amido-ligase (AMP-forming), EC 6.3.1.5, 6.3.5.1
   H2O + ATP + deamido-NAD(2-) + L-glutamine zwitterion ⇌ H(+) + diphosphate(3-) + AMP + NAD(+) + L-glutamate  (intracellular)
   Genes: NP_RS00140 [NP0054A] or NP_RS09465 [NP3828A] or MetaCyc_GJX0_28_MONOMER or MetaCyc_GJX0_1944_MONOMER
   KEGG R00257

7. ATP:nicotinamide-nucleotide adenylyltransferase, EC 2.7.7.1, 2.7.7.18
   H(+) + ATP + beta-nicotinamide D-ribonucleotide ⇌ diphosphate(3-) + NAD(+)  (intracellular)
   Genes: NP_RS00785 [NP0310A] or NP_RS02285 [NP0908A] or MetaCyc_GJX0_158_MONOMER or MetaCyc_GJX0_467_MONOMER
   KEGG R00137

8. ATP:NAD+ 2'-phosphotransferase, EC 2.7.1.23
   H(+) + NADP(+) + ADP ⇌ ATP + NAD(+)  (intracellular)
   Genes: NP_RS06205 [NP2512A] or NP_RS11255 [NP4558A] or MetaCyc_GJX0_1274_MONOMER or MetaCyc_GJX0_2313_MONOMER
   KEGG R00104

9. NADPH:NAD+ oxidoreductase, EC 1.6.1.1, 1.6.1.2
   NADPH + NAD(+) ⇌ NADH(2-) + NADP(+)  (intracellular)
   Genes: NP_RS06205 [NP2512A] or NP_RS11255 [NP4558A]
   KEGG R00112

10. Nicotinate-nucleotide:pyrophosphate phosphoribosyltransferase (carboxylating), EC 2.4.2.19
   2 H(+) + 5-phosphoribosyl diphosphate + quinolinate(2-) ⇌ diphosphate(3-) + CO(2) + nicotinate beta-D-ribonucleotide  (intracellular)
   Genes: nadC [NP2414A] or MetaCyc_GJX0_1225_MONOMER
   KEGG R03348

11. Nicotinate D-ribonucleotide phosphohydrolase, EC 3.1.3.5
   nicotinate beta-D-ribonucleotide + H2O ⇌ beta-D-ribosylnicotinate + phosphate  (intracellular)
   Genes: NP_RS04605 [NP1854A] or NP_RS06385 [NP2590A] or surE [NP4208A]
   KEGG R03346

12. Nicotinate D-ribonucleotide:diphosphate phosphoribosyltransferase, EC 2.4.2.11
   H(+) + nicotinate + 5-phosphoribosyl diphosphate ⇌ diphosphate(3-) + nicotinate beta-D-ribonucleotide  (intracellular)
   Genes: NP_RS02945 [NP1174A] or MetaCyc_GJX0_604_MONOMER
   KEGG R01724

13. Nicotinamide amidohydrolase, EC 3.5.1.19
   H2O + nicotinamide ⇌ NH4(+) + nicotinate  (intracellular)
   Genes: MetaCyc_GJX0_129_MONOMER or MetaCyc_GJX0_1410_MONOMER or MetaCyc_GJX0_2317_MONOMER or MetaCyc_GJX0_602_MONOMER or MetaCyc_GJX0_653_MONOMER
   KEGG R01268

14. glycerone phosphate:iminosuccinate alkyltransferase (cyclizing), EC 2.5.1.72
   Iminoaspartate + glycerone phosphate ⇌ 2 H2O + quinolinate(2-) + phosphate  (intracellular)
   Genes: nadA [NP2418A] or MetaCyc_GJX0_1227_MONOMER
   KEGG R04292

15. Nicotinamide ribonucleotide phosphohydrolase, EC 3.1.3.5
   H2O + beta-nicotinamide D-ribonucleotide ⇌ beta-nicotinamide D-riboside + phosphate  (intracellular)
   Genes: NP_RS04605 [NP1854A] or NP_RS06385 [NP2590A] or surE [NP4208A] or MetaCyc_GJX0_314_MONOMER
   KEGG R02323

Subsystem: Nicotinate and nicotinamide metabolism